Pathway: Degradation of aromatic compounds - Corynebacterium epidermidicanis
KEGG pathway cei01220
Organism: Corynebacterium epidermidicanis (Prokaryotes > Bacteria > Actinomycetota > Corynebacterium)
The steps and any description are KEGG's general ones. This genome's genes are matched to them by orthology.
Class: Pathway map

[Homoprotocatechuate degradation, homoprotocatechuate => 2-oxohept-3-enedioate (module M00533, partly present)]
Step 1: 3,4-Dihydroxyphenylacetate => 2-Hydroxy-5-carboxymethylmuconate semialdehyde. Reaction R03303. No gene is listed for this step.
Step 2: 2-Hydroxy-5-carboxymethylmuconate semialdehyde => 5-Carboxymethyl-2-hydroxymuconate. 2-Hydroxy-5-carboxymethylmuconate semialdehyde + NAD+ + H2O <=> 5-Carboxymethyl-2-hydroxymuconate + NADH + H+ (R04418, EC 1.2.1.60). Catalysed by 5-carboxymethyl-2-hydroxymuconic-semialdehyde dehydrogenase: hpcC (CEPID_11890).
Step 3: 5-Carboxymethyl-2-hydroxymuconate => 5-Carboxy-2-oxohept-3-enedioate. Reaction R04379. No gene is listed for this step.
Step 4: 5-Carboxy-2-oxohept-3-enedioate => 2-Hydroxyhepta-2,4-dienedioate. 5-Carboxy-2-oxohept-3-enedioate <=> 2-Hydroxyhepta-2,4-dienedioate + CO2 (R04380, EC 4.1.1.68). Catalysed by 5-oxopent-3-ene-1,2,5-tricarboxylate decarboxylase / 2-hydroxyhepta-2,4-diene-1,7-dioate isomerase: hpaG (CEPID_11900).
Step 5: 2-Hydroxyhepta-2,4-dienedioate => 2-Oxohept-3-enedioate. 2-Oxohept-3-enedioate <=> 2-Hydroxyhepta-2,4-dienedioate (R04134, EC 5.3.3.-). Catalysed by 5-oxopent-3-ene-1,2,5-tricarboxylate decarboxylase / 2-hydroxyhepta-2,4-diene-1,7-dioate isomerase: hpaG.

[Further reactions]
- 2-Oxo-2,3-dihydrofuran-5-acetate => 3-Oxoadipate. 2-Oxo-2,3-dihydrofuran-5-acetate + H2O <=> 3-Oxoadipate (R02991, EC 3.1.1.24). Catalysed by 3-oxoadipate enol-lactonase: CEPID_09745.
